One subsystem of Generated by homology with MetaCyc database (JunGeng/Microbiota-D3), a genome-scale metabolic model of Bacteroides fragilis YCH46: 5 reactions and 4 genes.

- ATP + GTP -> AMP + pppGpp in the system. GTP pyrophosphokinase (EC 2.7.6.5), encoded by YP_099447.1.
- pppGpp + H2O -> GTP + diphosphate + H+ in the system. guanosine 3'-diphosphate 5'-triphosphate 3'-diphosphatase (EC 3.1.7.2), encoded by YP_098049.1. PMID 365225.
- ATP + GDP -> AMP + ppGpp in the system. GDP diphosphokinase;GDP pyrophosphokinase (EC 2.7.6.5), encoded by YP_098049.1 or YP_099447.1.
- ppGpp + H2O -> GDP + diphosphate + H+ in the system. guanosine-3',5'-bis(diphosphate) 3'-diphosphatase (EC 3.1.7.2), encoded by YP_098049.1.
- ATP + GDP -> ADP + GTP in the system. GDP kinase (EC 2.7.4.6), encoded by YP_098404.1 or YP_101236.1.

Genes: YP_099447.1, YP_098049.1, YP_098404.1, YP_101236.1

Subsystem: ppGpp biosynthesis